One subsystem of Path2Models BMID000000140276, a genome-scale metabolic model of Parabacteroides distasonis (strain ATCC 8503 / DSM 20701 / NCTC 11152): 29 reactions and 25 genes.
The model assigns no subsystems; reactions are grouped by the KEGG pathway of their KEGG reaction, so a group may be only a fragment of its pathway. Arrows are two-way because the pipeline did not curate directions.

1. 5,10-Methylenetetrahydrofolate:dUMP C-methyltransferase, EC 2.1.1.45
   (6R)-5,10-methylenetetrahydrofolate + dUMP ⇌ dTMP + dihydrofolate(2-)  (intracellular)
   Genes: BDI_3749 or MetaCyc_GCNH_3743_MONOMER

2. 5,6,7,8-tetrahydrofolate:NAD+ oxidoreductase, EC 1.5.1.3
   H(+) + NADH(2-) + dihydrofolate(2-) ⇌ (6S)-5,6,7,8-tetrahydrofolate + NAD(+)  (intracellular)
   Genes: BDI_3748

3. dihydrofolate:NAD+ oxidoreductase, EC 1.5.1.3
   H(+) + NADH(2-) + folate ⇌ dihydrofolate(2-) + NAD(+)  (intracellular)
   Genes: BDI_3748

4. 5,6,7,8-tetrahydrofolate:NADP+ oxidoreductase, EC 1.5.1.3
   H(+) + dihydrofolate(2-) + NADPH ⇌ NADP(+) + (6S)-5,6,7,8-tetrahydrofolate  (intracellular)
   Genes: BDI_3748 or MetaCyc_GCNH_3742_MONOMER

5. dihydrofolate:NADP+ oxidoreductase, EC 1.5.1.3
   H(+) + NADPH + folate ⇌ dihydrofolate(2-) + NADP(+)  (intracellular)
   Genes: BDI_3748

6. 5-methyltetrahydrofolate:NADP+ oxidoreductase, EC 1.5.1.20, 1.7.99.5
   H(+) + (6R)-5,10-methylenetetrahydrofolate + NADPH ⇌ 5-methyltetrahydrofolate(2-) + NADP(+)  (intracellular)
   Genes: BDI_1777

7. 5-Methyltetrahydrofolate:L-homocysteine S-methyltransferase, EC 2.1.1.13, 2.1.1.14
   L-methionine zwitterion + (6S)-5,6,7,8-tetrahydrofolate ⇌ homocysteine zwitterion + 5-methyltetrahydrofolate(2-)  (intracellular)
   Genes: BDI_0415 or MetaCyc_GCNH_415_MONOMER

8. 5-methyltetrahydrofolate:NAD+ oxidoreductase, EC 1.5.1.20
   H(+) + NADH(2-) + (6R)-5,10-methylenetetrahydrofolate ⇌ 5-methyltetrahydrofolate(2-) + NAD(+)  (intracellular)
   Genes: BDI_1777 or MetaCyc_GCNH_1772_MONOMER

9. 5-methyltetrahydrofolate:ferredoxin oxidoreductase, EC 1.5.7.1
   2 H(+) + 2 reduced ferredoxin + (6R)-5,10-methylenetetrahydrofolate ⇌ 2 oxidized ferredoxin + 5-methyltetrahydrofolate(2-)  (intracellular)
   Genes: BDI_1777 or MetaCyc_GCNH_1772_MONOMER

10. Trimethylsulfonium:tetrahydrofolate N-methyltransferase, EC 2.1.1.19
   H(+) + 5-methyltetrahydrofolate(2-) + dimethyl sulfide ⇌ trimethylsulfonium + (6S)-5,6,7,8-tetrahydrofolate  (intracellular)

11. 10-Formyltetrahydrofolate:5'-phosphoribosylglycinamide formyltransferase, EC 2.1.2.2
   H(+) + N(2)-formyl-N(1)-(5-phospho-D-ribosyl)glycinamide(2-) + (6S)-5,6,7,8-tetrahydrofolate ⇌ 10-formyltetrahydrofolate(2-) + N(1)-(5-phospho-D-ribosyl)glycinamide(1-)  (intracellular)
   Genes: BDI_2826 or BDI_3578 or BDI_1014 or BDI_1885 or MetaCyc_GCNH_2820_MONOMER or MetaCyc_GCNH_3572_MONOMER

12. 10-Formyltetrahydrofolate:5'-phosphoribosyl-5-amino-4-imidazolecarboxamide formyltransferase, EC 2.1.2.3
   10-formyltetrahydrofolate(2-) + 5-amino-1-(5-phospho-D-ribosyl)imidazole-4-carboxamide(2-) ⇌ 5-formamido-1-(5-phospho-D-ribosyl)imidazole-4-carboxamide(2-) + (6S)-5,6,7,8-tetrahydrofolate  (intracellular)
   Genes: BDI_1885 or BDI_1014 or BDI_2826 or BDI_3578 or MetaCyc_GCNH_1880_MONOMER

13. 5,10-Methylenetetrahydrofolate:glycine hydroxymethyltransferase, EC 2.1.2.1
   (6R)-5,10-methylenetetrahydrofolate + H2O + glycine ⇌ L-serine + (6S)-5,6,7,8-tetrahydrofolate  (intracellular)
   Genes: BDI_1271 or BDI_0312 or MetaCyc_GCNH_1503_MONOMER or MetaCyc_GCNH_1269_MONOMER

14. S-aminomethyldihydrolipoylprotein:(6S)-tetrahydrofolate aminomethyltransferase (ammonia-forming), EC 2.1.2.10
   NH4(+) + dihydrolipoylprotein + (6R)-5,10-methylenetetrahydrofolate ⇌ (6S)-5,6,7,8-tetrahydrofolate + S(8)-aminomethyldihydrolipoylprotein  (intracellular)
   Genes: BDI_0312 or BDI_1271

15. 5-Formiminotetrahydrofolate:L-glutamate N-formiminotransferase, EC 2.1.2.5, 4.3.1.4
   L-glutamate + 5-formimidoyltetrahydrofolate(2-) ⇌ N-formimidoyl-L-glutamate(1-) + (6S)-5,6,7,8-tetrahydrofolate  (intracellular)
   Genes: BDI_3645

16. R04326, EC 2.1.2.2
   H2O + N(1)-(5-phospho-D-ribosyl)glycinamide(1-) + (6R)-5,10-methenyltetrahydrofolate ⇌ 2 H(+) + N(2)-formyl-N(1)-(5-phospho-D-ribosyl)glycinamide(2-) + (6S)-5,6,7,8-tetrahydrofolate  (intracellular)
   Genes: BDI_2826 or BDI_3578

17. 5-Formyltetrahydrofolate:L-glutamate N-formiminotransferase, EC 2.1.2.5
   H(+) + N-formyl-L-glutamate(2-) + (6S)-5,6,7,8-tetrahydrofolate ⇌ L-glutamate + 5-Formyltetrahydrofolate  (intracellular)
   Genes: BDI_3645

18. 5-Formyltetrahydrofolate cyclo-ligase (ADP-forming), EC 6.3.3.2
   H(+) + ATP + 5-Formyltetrahydrofolate ⇌ H(+) + (6R)-5,10-methenyltetrahydrofolate + ADP + phosphate  (intracellular)
   Genes: BDI_0204

19. 5,10-Methenyltetrahydrofolate 5-hydrolase (decyclizing), EC 3.5.4.9, 6.3.4.3
   H2O + (6R)-5,10-methenyltetrahydrofolate ⇌ H(+) + 10-formyltetrahydrofolate(2-)  (intracellular)
   Genes: BDI_0219 or MetaCyc_GCNH_219_MONOMER

20. 10-Formyltetrahydrofolate:L-methionyl-tRNA N-formyltransferase, EC 2.1.2.9
   (6S)-5,6,7,8-tetrahydrofolate + N-formylmethionyl-tRNA(fMet) ⇌ 10-formyltetrahydrofolate(2-) + Met-tRNA(Met)  (intracellular)
   Genes: BDI_1742

21. Formate:tetrahydrofolate ligase (ADP-forming), EC 3.5.4.9, 6.3.4.3
   ATP + formate + (6S)-5,6,7,8-tetrahydrofolate ⇌ 10-formyltetrahydrofolate(2-) + ADP + phosphate  (intracellular)
   Genes: BDI_1014 or BDI_1885 or BDI_2826 or BDI_3578 or MetaCyc_GCNH_1012_MONOMER

22. 10-Formyltetrahydrofolate amidohydrolase, EC 3.5.1.10
   H2O + 10-formyltetrahydrofolate(2-) ⇌ H(+) + formate + (6S)-5,6,7,8-tetrahydrofolate  (intracellular)

23. 5,6,7,8-tetrahydrofolate:NAD+ oxidoreductase, EC 1.5.1.3
   2 H(+) + 2 NADH(2-) + folate ⇌ (6S)-5,6,7,8-tetrahydrofolate + 2 NAD(+)  (intracellular)
   Genes: BDI_3748

24. 5,10-methylenetetrahydrofolate:NAD+ oxidoreductase, EC 1.5.1.15, 1.5.1.5
   (6R)-5,10-methylenetetrahydrofolate + NAD(+) ⇌ NADH(2-) + (6R)-5,10-methenyltetrahydrofolate  (intracellular)
   Genes: BDI_0219 or MetaCyc_GCNH_219_MONOMER

25. 5,10-methylenetetrahydrofolate:NADP+ oxidoreductase, EC 1.5.1.5
   (6R)-5,10-methylenetetrahydrofolate + NADP(+) ⇌ (6R)-5,10-methenyltetrahydrofolate + NADPH  (intracellular)
   Genes: BDI_0219 or MetaCyc_GCNH_219_MONOMER

26. S-Aminomethyldihydrolipoylprotein:(6S)-tetrahydrofolate aminomethyltransferase (ammonia-forming), EC 2.1.2.10
   H2O + (6R)-5,10-methenyltetrahydrofolate ⇌ H(+) + 5-Formyltetrahydrofolate  (intracellular)
   Genes: BDI_0312

27. 5,6,7,8-tetrahydrofolate:NADP+ oxidoreductase, EC 1.5.1.3
   2 H(+) + 2 NADPH + folate ⇌ 2 NADP(+) + (6S)-5,6,7,8-tetrahydrofolate  (intracellular)
   Genes: BDI_3748

28. 5-Formiminotetrahydrofolate:glycine N-formiminotransferase, EC 2.1.2.4
   glycine + 5-formimidoyltetrahydrofolate(2-) ⇌ N-formimidoylglycine zwitterion + (6S)-5,6,7,8-tetrahydrofolate  (intracellular)
   Genes: BDI_3645

29. 5,10-Methylenetetrahydrofolate:D-alanine 2-hydroxymethyltransferase, EC 2.1.2.7
   D-alanine zwitterion + (6R)-5,10-methylenetetrahydrofolate + H2O ⇌ 2-methylserine zwitterion + (6S)-5,6,7,8-tetrahydrofolate  (intracellular)
   Genes: BDI_0312 or BDI_1271

Subsystem: One carbon pool by folate